Riboflavin metabolism in an organism or community that the file does not name
Subsystem of SRR9205634.asm1 (Gibbons-Lab/2021_microbiome_course_data), a genome-scale metabolic model of an organism or community that the file does not name. It holds 3 reactions and 4 genes.
The model file names no subsystems; reactions are grouped by the subsystem or pathway that their identifiers have in BiGG, VMH, KEGG or MetaCyc, so a group may be only a fragment of its pathway.

- FMN C17H19N4O9P + H2O → Phosphate + Riboflavin C17H20N4O6 in the cytosol. Acid phosphatase (FMN) (EC 3.1.3.102, 3.1.3.2), encoded by k141_24_55 or k141_46_162.
- GTP + 3 H2O → 2 5 Diamino 6 hydroxy 4 5 phosphoribosylamino pyrimidine + Formate + 2 H+ + Diphosphate in the cytosol. GTP cyclohydrolase II, encoded by k141_45_144.
- 2 5 Diamino 6 hydroxy 4 5 phosphoribosylamino pyrimidine + H2O + H+ → 5-Amino-6-(5'-phosphoribosylamino)uracil + Ammonium in the cytosol. Diaminohydroxyphosphoribosylaminopyrimidine deaminase, encoded by k141_51_35.